ecModel (SysBioChalmers/EnzymeConstrained_humanModels): Glycerolipid metabolism (part 2 of 2)
Organism: Homo sapiens
300 reactions and 40 genes.

156. (arm)
   linolenoyl-CoA + sn-glycerol-3-phosphate -> pmet_HMR_0522  (cytosol)
   Genes: GPAM or GPAT3 or GPAT4

157. (No1)
   0.0030259 prot_Q9HCL2 [extracellular] + pmet_HMR_0522 [cytosol] -> 1-acylglycerol-3P-linolen [cytosol] + CoA [cytosol]
   Genes: GPAM

158. (No2)
   0.0030259 prot_Q53EU6 [extracellular] + pmet_HMR_0522 [cytosol] -> 1-acylglycerol-3P-linolen [cytosol] + CoA [cytosol]
   Genes: GPAT3

159. (No3)
   0.0030259 prot_Q86UL3 [extracellular] + pmet_HMR_0522 [cytosol] -> 1-acylglycerol-3P-linolen [cytosol] + CoA [cytosol]
   Genes: GPAT4

160. (arm)
   (6Z,9Z,12Z,15Z)-octadecatetraenoyl-CoA + sn-glycerol-3-phosphate -> pmet_HMR_0523  (cytosol)
   Genes: GPAM or GPAT3 or GPAT4

161. (No1)
   0.0030259 prot_Q9HCL2 [extracellular] + pmet_HMR_0523 [cytosol] -> 1-acylglycerol-3P-6,9,12,15-octa [cytosol] + CoA [cytosol]
   Genes: GPAM

162. (No2)
   0.0030259 prot_Q53EU6 [extracellular] + pmet_HMR_0523 [cytosol] -> 1-acylglycerol-3P-6,9,12,15-octa [cytosol] + CoA [cytosol]
   Genes: GPAT3

163. (No3)
   0.0030259 prot_Q86UL3 [extracellular] + pmet_HMR_0523 [cytosol] -> 1-acylglycerol-3P-6,9,12,15-octa [cytosol] + CoA [cytosol]
   Genes: GPAT4

164. (arm)
   (8Z,11Z,14Z,17Z)-eicosatetraenoyl-CoA + sn-glycerol-3-phosphate -> pmet_HMR_0524  (cytosol)
   Genes: GPAM or GPAT3 or GPAT4

165. (No1)
   0.0030259 prot_Q9HCL2 [extracellular] + pmet_HMR_0524 [cytosol] -> 1-acylglycerol-3P-8,11,14,17-eico [cytosol] + CoA [cytosol]
   Genes: GPAM

166. (No2)
   0.0030259 prot_Q53EU6 [extracellular] + pmet_HMR_0524 [cytosol] -> 1-acylglycerol-3P-8,11,14,17-eico [cytosol] + CoA [cytosol]
   Genes: GPAT3

167. (No3)
   0.0030259 prot_Q86UL3 [extracellular] + pmet_HMR_0524 [cytosol] -> 1-acylglycerol-3P-8,11,14,17-eico [cytosol] + CoA [cytosol]
   Genes: GPAT4

168. (arm)
   (5Z,8Z,11Z,14Z,17Z)-eicosapentaenoyl-CoA + sn-glycerol-3-phosphate -> pmet_HMR_0525  (cytosol)
   Genes: GPAM or GPAT3 or GPAT4

169. (No1)
   0.0030259 prot_Q9HCL2 [extracellular] + pmet_HMR_0525 [cytosol] -> 1-acylglycerol-3P-5,8,11,14,17-eico [cytosol] + CoA [cytosol]
   Genes: GPAM

170. (No2)
   0.0030259 prot_Q53EU6 [extracellular] + pmet_HMR_0525 [cytosol] -> 1-acylglycerol-3P-5,8,11,14,17-eico [cytosol] + CoA [cytosol]
   Genes: GPAT3

171. (No3)
   0.0030259 prot_Q86UL3 [extracellular] + pmet_HMR_0525 [cytosol] -> 1-acylglycerol-3P-5,8,11,14,17-eico [cytosol] + CoA [cytosol]
   Genes: GPAT4

172. (arm)
   (7Z,10Z,13Z,16Z,19Z)-docosapentaenoyl-CoA + sn-glycerol-3-phosphate -> pmet_HMR_0526  (cytosol)
   Genes: GPAM or GPAT3 or GPAT4

173. (No1)
   0.0030259 prot_Q9HCL2 [extracellular] + pmet_HMR_0526 [cytosol] -> 1-acylglycerol-3P-7,10,13,16,19-docosa [cytosol] + CoA [cytosol]
   Genes: GPAM

174. (No2)
   0.0030259 prot_Q53EU6 [extracellular] + pmet_HMR_0526 [cytosol] -> 1-acylglycerol-3P-7,10,13,16,19-docosa [cytosol] + CoA [cytosol]
   Genes: GPAT3

175. (No3)
   0.0030259 prot_Q86UL3 [extracellular] + pmet_HMR_0526 [cytosol] -> 1-acylglycerol-3P-7,10,13,16,19-docosa [cytosol] + CoA [cytosol]
   Genes: GPAT4

176. (arm)
   (9Z,12Z,15Z,18Z,21Z)-tetracosapentaenoyl-CoA + sn-glycerol-3-phosphate -> pmet_HMR_0527  (cytosol)
   Genes: GPAM or GPAT3 or GPAT4

177. (No1)
   0.0030259 prot_Q9HCL2 [extracellular] + pmet_HMR_0527 [cytosol] -> 1-acylglycerol-3P-9,12,15,18,21-tetra [cytosol] + CoA [cytosol]
   Genes: GPAM

178. (No2)
   0.0030259 prot_Q53EU6 [extracellular] + pmet_HMR_0527 [cytosol] -> 1-acylglycerol-3P-9,12,15,18,21-tetra [cytosol] + CoA [cytosol]
   Genes: GPAT3

179. (No3)
   0.0030259 prot_Q86UL3 [extracellular] + pmet_HMR_0527 [cytosol] -> 1-acylglycerol-3P-9,12,15,18,21-tetra [cytosol] + CoA [cytosol]
   Genes: GPAT4

180. (arm)
   (6Z,9Z,12Z,15Z,18Z,21Z)-tetracosahexaenoyl-CoA + sn-glycerol-3-phosphate -> pmet_HMR_0528  (cytosol)
   Genes: GPAM or GPAT3 or GPAT4

181. (No1)
   0.0030259 prot_Q9HCL2 [extracellular] + pmet_HMR_0528 [cytosol] -> 1-acylglycerol-3P-6,9,12,15,18,21-tetra [cytosol] + CoA [cytosol]
   Genes: GPAM

182. (No2)
   0.0030259 prot_Q53EU6 [extracellular] + pmet_HMR_0528 [cytosol] -> 1-acylglycerol-3P-6,9,12,15,18,21-tetra [cytosol] + CoA [cytosol]
   Genes: GPAT3

183. (No3)
   0.0030259 prot_Q86UL3 [extracellular] + pmet_HMR_0528 [cytosol] -> 1-acylglycerol-3P-6,9,12,15,18,21-tetra [cytosol] + CoA [cytosol]
   Genes: GPAT4

184. (arm)
   (4Z,7Z,10Z,13Z,16Z,19Z)-docosahexaenoyl-CoA + sn-glycerol-3-phosphate -> pmet_HMR_0529  (cytosol)
   Genes: GPAM or GPAT3 or GPAT4

185. (No1)
   0.0030259 prot_Q9HCL2 [extracellular] + pmet_HMR_0529 [cytosol] -> 1-acylglycerol-3P-4,7,10,13,16,19-doco [cytosol] + CoA [cytosol]
   Genes: GPAM

186. (No2)
   0.0030259 prot_Q53EU6 [extracellular] + pmet_HMR_0529 [cytosol] -> 1-acylglycerol-3P-4,7,10,13,16,19-doco [cytosol] + CoA [cytosol]
   Genes: GPAT3

187. (No3)
   0.0030259 prot_Q86UL3 [extracellular] + pmet_HMR_0529 [cytosol] -> 1-acylglycerol-3P-4,7,10,13,16,19-doco [cytosol] + CoA [cytosol]
   Genes: GPAT4

188. (arm)
   (11Z,14Z,17Z)-eicosatrienoyl-CoA + sn-glycerol-3-phosphate -> pmet_HMR_0530  (cytosol)
   Genes: GPAM or GPAT3 or GPAT4

189. (No1)
   0.0030259 prot_Q9HCL2 [extracellular] + pmet_HMR_0530 [cytosol] -> 1-acylglycerol-3P-11,14,17-eico [cytosol] + CoA [cytosol]
   Genes: GPAM

190. (No2)
   0.0030259 prot_Q53EU6 [extracellular] + pmet_HMR_0530 [cytosol] -> 1-acylglycerol-3P-11,14,17-eico [cytosol] + CoA [cytosol]
   Genes: GPAT3

191. (No3)
   0.0030259 prot_Q86UL3 [extracellular] + pmet_HMR_0530 [cytosol] -> 1-acylglycerol-3P-11,14,17-eico [cytosol] + CoA [cytosol]
   Genes: GPAT4

192. (arm)
   13,16,19-docosatrienoyl-CoA + sn-glycerol-3-phosphate -> pmet_HMR_0531  (cytosol)
   Genes: GPAM or GPAT3 or GPAT4

193. (No1)
   0.0030259 prot_Q9HCL2 [extracellular] + pmet_HMR_0531 [cytosol] -> 1-acylglycerol-3P-13,16,19-doco [cytosol] + CoA [cytosol]
   Genes: GPAM

194. (No2)
   0.0030259 prot_Q53EU6 [extracellular] + pmet_HMR_0531 [cytosol] -> 1-acylglycerol-3P-13,16,19-doco [cytosol] + CoA [cytosol]
   Genes: GPAT3

195. (No3)
   0.0030259 prot_Q86UL3 [extracellular] + pmet_HMR_0531 [cytosol] -> 1-acylglycerol-3P-13,16,19-doco [cytosol] + CoA [cytosol]
   Genes: GPAT4

196. (arm)
   10,13,16,19-docosatetraenoyl-CoA + sn-glycerol-3-phosphate -> pmet_HMR_0532  (cytosol)
   Genes: GPAM or GPAT3 or GPAT4

197. (No1)
   0.0030259 prot_Q9HCL2 [extracellular] + pmet_HMR_0532 [cytosol] -> 1-acylglycerol-3P-10,13,16,19-doco [cytosol] + CoA [cytosol]
   Genes: GPAM

198. (No2)
   0.0030259 prot_Q53EU6 [extracellular] + pmet_HMR_0532 [cytosol] -> 1-acylglycerol-3P-10,13,16,19-doco [cytosol] + CoA [cytosol]
   Genes: GPAT3

199. (No3)
   0.0030259 prot_Q86UL3 [extracellular] + pmet_HMR_0532 [cytosol] -> 1-acylglycerol-3P-10,13,16,19-doco [cytosol] + CoA [cytosol]
   Genes: GPAT4

200. (arm)
   12,15,18,21-tetracosatetraenoyl-CoA + sn-glycerol-3-phosphate -> pmet_HMR_0533  (cytosol)
   Genes: GPAM or GPAT3 or GPAT4

201. (No1)
   0.0030259 prot_Q9HCL2 [extracellular] + pmet_HMR_0533 [cytosol] -> 1-acylglycerol-3P-12,15,18,21-tetra [cytosol] + CoA [cytosol]
   Genes: GPAM

202. (No2)
   0.0030259 prot_Q53EU6 [extracellular] + pmet_HMR_0533 [cytosol] -> 1-acylglycerol-3P-12,15,18,21-tetra [cytosol] + CoA [cytosol]
   Genes: GPAT3

203. (No3)
   0.0030259 prot_Q86UL3 [extracellular] + pmet_HMR_0533 [cytosol] -> 1-acylglycerol-3P-12,15,18,21-tetra [cytosol] + CoA [cytosol]
   Genes: GPAT4

204. (arm)
   linoleoyl-CoA + sn-glycerol-3-phosphate -> pmet_HMR_0534  (cytosol)
   Genes: GPAM or GPAT3 or GPAT4

205. (No1)
   0.0030259 prot_Q9HCL2 [extracellular] + pmet_HMR_0534 [cytosol] -> 1-acylglycerol-3P-lin [cytosol] + CoA [cytosol]
   Genes: GPAM

206. (No2)
   0.0030259 prot_Q53EU6 [extracellular] + pmet_HMR_0534 [cytosol] -> 1-acylglycerol-3P-lin [cytosol] + CoA [cytosol]
   Genes: GPAT3

207. (No3)
   0.0030259 prot_Q86UL3 [extracellular] + pmet_HMR_0534 [cytosol] -> 1-acylglycerol-3P-lin [cytosol] + CoA [cytosol]
   Genes: GPAT4

208. (arm)
   gamma-linolenoyl-CoA + sn-glycerol-3-phosphate -> pmet_HMR_0535  (cytosol)
   Genes: GPAM or GPAT3 or GPAT4

209. (No1)
   0.0030259 prot_Q9HCL2 [extracellular] + pmet_HMR_0535 [cytosol] -> 1-acylglycerol-3P-gamma-lin [cytosol] + CoA [cytosol]
   Genes: GPAM

210. (No2)
   0.0030259 prot_Q53EU6 [extracellular] + pmet_HMR_0535 [cytosol] -> 1-acylglycerol-3P-gamma-lin [cytosol] + CoA [cytosol]
   Genes: GPAT3

211. (No3)
   0.0030259 prot_Q86UL3 [extracellular] + pmet_HMR_0535 [cytosol] -> 1-acylglycerol-3P-gamma-lin [cytosol] + CoA [cytosol]
   Genes: GPAT4

212. (arm)
   dihomo-gamma-linolenoyl-CoA + sn-glycerol-3-phosphate -> pmet_HMR_0536  (cytosol)
   Genes: GPAM or GPAT3 or GPAT4

213. (No1)
   0.0030259 prot_Q9HCL2 [extracellular] + pmet_HMR_0536 [cytosol] -> 1-acylglycerol-3P-dihomo-gamma [cytosol] + CoA [cytosol]
   Genes: GPAM

214. (No2)
   0.0030259 prot_Q53EU6 [extracellular] + pmet_HMR_0536 [cytosol] -> 1-acylglycerol-3P-dihomo-gamma [cytosol] + CoA [cytosol]
   Genes: GPAT3

215. (No3)
   0.0030259 prot_Q86UL3 [extracellular] + pmet_HMR_0536 [cytosol] -> 1-acylglycerol-3P-dihomo-gamma [cytosol] + CoA [cytosol]
   Genes: GPAT4

216. (arm)
   arachidonyl-CoA + sn-glycerol-3-phosphate -> pmet_HMR_0537  (cytosol)
   Genes: GPAM or GPAT3 or GPAT4

217. (No1)
   0.0030259 prot_Q9HCL2 [extracellular] + pmet_HMR_0537 [cytosol] -> 1-acylglycerol-3P-arach [cytosol] + CoA [cytosol]
   Genes: GPAM

218. (No2)
   0.0030259 prot_Q53EU6 [extracellular] + pmet_HMR_0537 [cytosol] -> 1-acylglycerol-3P-arach [cytosol] + CoA [cytosol]
   Genes: GPAT3

219. (No3)
   0.0030259 prot_Q86UL3 [extracellular] + pmet_HMR_0537 [cytosol] -> 1-acylglycerol-3P-arach [cytosol] + CoA [cytosol]
   Genes: GPAT4

220. (arm)
   (7Z,10Z,13Z,16Z)-docosatetraenoyl-CoA + sn-glycerol-3-phosphate -> pmet_HMR_0538  (cytosol)
   Genes: GPAM or GPAT3 or GPAT4

221. (No1)
   0.0030259 prot_Q9HCL2 [extracellular] + pmet_HMR_0538 [cytosol] -> 1-acylglycerol-3P-7,10,13,16-docosa [cytosol] + CoA [cytosol]
   Genes: GPAM

222. (No2)
   0.0030259 prot_Q53EU6 [extracellular] + pmet_HMR_0538 [cytosol] -> 1-acylglycerol-3P-7,10,13,16-docosa [cytosol] + CoA [cytosol]
   Genes: GPAT3

223. (No3)
   0.0030259 prot_Q86UL3 [extracellular] + pmet_HMR_0538 [cytosol] -> 1-acylglycerol-3P-7,10,13,16-docosa [cytosol] + CoA [cytosol]
   Genes: GPAT4

224. (arm)
   (9Z,12Z,15Z,18Z)-tetracosatetraenoyl-CoA + sn-glycerol-3-phosphate -> pmet_HMR_0539  (cytosol)
   Genes: GPAM or GPAT3 or GPAT4

225. (No1)
   0.0030259 prot_Q9HCL2 [extracellular] + pmet_HMR_0539 [cytosol] -> 1-acylglycerol-3P-9,12,15,18-tetraco [cytosol] + CoA [cytosol]
   Genes: GPAM

226. (No2)
   0.0030259 prot_Q53EU6 [extracellular] + pmet_HMR_0539 [cytosol] -> 1-acylglycerol-3P-9,12,15,18-tetraco [cytosol] + CoA [cytosol]
   Genes: GPAT3

227. (No3)
   0.0030259 prot_Q86UL3 [extracellular] + pmet_HMR_0539 [cytosol] -> 1-acylglycerol-3P-9,12,15,18-tetraco [cytosol] + CoA [cytosol]
   Genes: GPAT4

228. (arm)
   (6Z,9Z,12Z,15Z,18Z)-tetracosapentaenoyl-CoA + sn-glycerol-3-phosphate -> pmet_HMR_0540  (cytosol)
   Genes: GPAM or GPAT3 or GPAT4

229. (No1)
   0.0030259 prot_Q9HCL2 [extracellular] + pmet_HMR_0540 [cytosol] -> 1-acylglycerol-3P-6,9,12,15,18-tetraco [cytosol] + CoA [cytosol]
   Genes: GPAM

230. (No2)
   0.0030259 prot_Q53EU6 [extracellular] + pmet_HMR_0540 [cytosol] -> 1-acylglycerol-3P-6,9,12,15,18-tetraco [cytosol] + CoA [cytosol]
   Genes: GPAT3

231. (No3)
   0.0030259 prot_Q86UL3 [extracellular] + pmet_HMR_0540 [cytosol] -> 1-acylglycerol-3P-6,9,12,15,18-tetraco [cytosol] + CoA [cytosol]
   Genes: GPAT4

232. (arm)
   (4Z,7Z,10Z,13Z,16Z)-docosapentaenoyl-CoA + sn-glycerol-3-phosphate -> pmet_HMR_0541  (cytosol)
   Genes: GPAM or GPAT3 or GPAT4

233. (No1)
   0.0030259 prot_Q9HCL2 [extracellular] + pmet_HMR_0541 [cytosol] -> 1-acylglycerol-3P-4,7,10,13,16-docosa [cytosol] + CoA [cytosol]
   Genes: GPAM

234. (No2)
   0.0030259 prot_Q53EU6 [extracellular] + pmet_HMR_0541 [cytosol] -> 1-acylglycerol-3P-4,7,10,13,16-docosa [cytosol] + CoA [cytosol]
   Genes: GPAT3

235. (No3)
   0.0030259 prot_Q86UL3 [extracellular] + pmet_HMR_0541 [cytosol] -> 1-acylglycerol-3P-4,7,10,13,16-docosa [cytosol] + CoA [cytosol]
   Genes: GPAT4

236. (arm)
   (11Z,14Z)-eicosadienoyl-CoA + sn-glycerol-3-phosphate -> pmet_HMR_0542  (cytosol)
   Genes: GPAM or GPAT3 or GPAT4

237. (No1)
   0.0030259 prot_Q9HCL2 [extracellular] + pmet_HMR_0542 [cytosol] -> 1-acylglycerol-3P-11,14-eicosa [cytosol] + CoA [cytosol]
   Genes: GPAM

238. (No2)
   0.0030259 prot_Q53EU6 [extracellular] + pmet_HMR_0542 [cytosol] -> 1-acylglycerol-3P-11,14-eicosa [cytosol] + CoA [cytosol]
   Genes: GPAT3

239. (No3)
   0.0030259 prot_Q86UL3 [extracellular] + pmet_HMR_0542 [cytosol] -> 1-acylglycerol-3P-11,14-eicosa [cytosol] + CoA [cytosol]
   Genes: GPAT4

240. (arm)
   (13Z,16Z)-docosadienoyl-CoA + sn-glycerol-3-phosphate -> pmet_HMR_0543  (cytosol)
   Genes: GPAM or GPAT3 or GPAT4

241. (No1)
   0.0030259 prot_Q9HCL2 [extracellular] + pmet_HMR_0543 [cytosol] -> 1-acylglycerol-3P-13,16-docosa [cytosol] + CoA [cytosol]
   Genes: GPAM

242. (No2)
   0.0030259 prot_Q53EU6 [extracellular] + pmet_HMR_0543 [cytosol] -> 1-acylglycerol-3P-13,16-docosa [cytosol] + CoA [cytosol]
   Genes: GPAT3

243. (No3)
   0.0030259 prot_Q86UL3 [extracellular] + pmet_HMR_0543 [cytosol] -> 1-acylglycerol-3P-13,16-docosa [cytosol] + CoA [cytosol]
   Genes: GPAT4

244. (arm)
   10,13,16-docosatrienoyl-CoA + sn-glycerol-3-phosphate -> pmet_HMR_0544  (cytosol)
   Genes: GPAM or GPAT3 or GPAT4

245. (No1)
   0.0030259 prot_Q9HCL2 [extracellular] + pmet_HMR_0544 [cytosol] -> 1-acylglycerol-3P-10,13,16-docosa [cytosol] + CoA [cytosol]
   Genes: GPAM

246. (No2)
   0.0030259 prot_Q53EU6 [extracellular] + pmet_HMR_0544 [cytosol] -> 1-acylglycerol-3P-10,13,16-docosa [cytosol] + CoA [cytosol]
   Genes: GPAT3

247. (No3)
   0.0030259 prot_Q86UL3 [extracellular] + pmet_HMR_0544 [cytosol] -> 1-acylglycerol-3P-10,13,16-docosa [cytosol] + CoA [cytosol]
   Genes: GPAT4

248. (No1)
   1-acylglycerol-LD-TG1 pool [cytosol] + ATP [cytosol] + 7.7809e-07 prot_Q53H12 [extracellular] -> 1-acylglycerol-3P-LD-TG1 pool [cytosol] + ADP [cytosol]
   Genes: AGK

249. (arm)
   1-acylglycerol-3P-LD-TG1 pool + acyl-CoA-LD-TG2 pool -> pmet_HMR_0588  (cytosol)
   Genes: ABHD5 or AGPAT4 or MBOAT2 or AGPAT5 or AGPAT3 or AGPAT2 or LCLAT1 or AGPAT1

250. (No1)
   pmet_HMR_0588 [cytosol] + 1.4172e-07 prot_Q8WTS1 [extracellular] -> CoA [cytosol] + phosphatidate-LD-TAG pool [cytosol]
   Genes: ABHD5

251. (arm)
   H2O + phosphatidate-LD-TAG pool -> pmet_HMR_0596  (cytosol)
   Genes: PLPP1 or LPIN2 or PLPPR2 or PLPPR3 or LPIN3 or LPIN1 or PLPP2 or PLPP5 or PLPP3 or PLPP4

252. (No1)
   7.8468e-07 prot_O14494 [extracellular] + pmet_HMR_0596 [cytosol] -> 1,2-diacylglycerol-LD-TAG pool [cytosol] + Pi [cytosol]
   Genes: PLPP1

253. (No2)
   7.8468e-07 prot_Q92539 [extracellular] + pmet_HMR_0596 [cytosol] -> 1,2-diacylglycerol-LD-TAG pool [cytosol] + Pi [cytosol]
   Genes: LPIN2

254. (No3)
   7.8468e-07 prot_Q96GM1 [extracellular] + pmet_HMR_0596 [cytosol] -> 1,2-diacylglycerol-LD-TAG pool [cytosol] + Pi [cytosol]
   Genes: PLPPR2

255. (No4)
   7.8468e-07 prot_Q6T4P5 [extracellular] + pmet_HMR_0596 [cytosol] -> 1,2-diacylglycerol-LD-TAG pool [cytosol] + Pi [cytosol]
   Genes: PLPPR3

256. (No5)
   7.8468e-07 prot_Q9BQK8 [extracellular] + pmet_HMR_0596 [cytosol] -> 1,2-diacylglycerol-LD-TAG pool [cytosol] + Pi [cytosol]
   Genes: LPIN3

257. (No6)
   7.8468e-07 prot_Q14693 [extracellular] + pmet_HMR_0596 [cytosol] -> 1,2-diacylglycerol-LD-TAG pool [cytosol] + Pi [cytosol]
   Genes: LPIN1

258. (No7)
   7.8468e-07 prot_O43688 [extracellular] + pmet_HMR_0596 [cytosol] -> 1,2-diacylglycerol-LD-TAG pool [cytosol] + Pi [cytosol]
   Genes: PLPP2

259. (No8)
   7.8468e-07 prot_Q8NEB5 [extracellular] + pmet_HMR_0596 [cytosol] -> 1,2-diacylglycerol-LD-TAG pool [cytosol] + Pi [cytosol]
   Genes: PLPP5

260. (No9)
   7.8468e-07 prot_O14495 [extracellular] + pmet_HMR_0596 [cytosol] -> 1,2-diacylglycerol-LD-TAG pool [cytosol] + Pi [cytosol]
   Genes: PLPP3

261. (No10)
   7.8468e-07 prot_Q5VZY2 [extracellular] + pmet_HMR_0596 [cytosol] -> 1,2-diacylglycerol-LD-TAG pool [cytosol] + Pi [cytosol]
   Genes: PLPP4

262. (No2)
   pmet_HMR_0588 [cytosol] + 1.4172e-07 prot_Q9NRZ5 [extracellular] -> CoA [cytosol] + phosphatidate-LD-TAG pool [cytosol]
   Genes: AGPAT4

263. (No3)
   1.4172e-07 prot_Q6ZWT7 [extracellular] + pmet_HMR_0588 [cytosol] -> CoA [cytosol] + phosphatidate-LD-TAG pool [cytosol]
   Genes: MBOAT2

264. (No4)
   pmet_HMR_0588 [cytosol] + 1.4172e-07 prot_Q9NUQ2 [extracellular] -> CoA [cytosol] + phosphatidate-LD-TAG pool [cytosol]
   Genes: AGPAT5

265. (No5)
   pmet_HMR_0588 [cytosol] + 1.4172e-07 prot_Q9NRZ7 [extracellular] -> CoA [cytosol] + phosphatidate-LD-TAG pool [cytosol]
   Genes: AGPAT3

266. (No6)
   pmet_HMR_0588 [cytosol] + 1.4172e-07 prot_O15120 [extracellular] -> CoA [cytosol] + phosphatidate-LD-TAG pool [cytosol]
   Genes: AGPAT2

267. (No7)
   1.4172e-07 prot_Q6UWP7 [extracellular] + pmet_HMR_0588 [cytosol] -> CoA [cytosol] + phosphatidate-LD-TAG pool [cytosol]
   Genes: LCLAT1

268. (No8)
   pmet_HMR_0588 [cytosol] + 1.4172e-07 prot_Q99943 [extracellular] -> CoA [cytosol] + phosphatidate-LD-TAG pool [cytosol]
   Genes: AGPAT1

269. (No1)
   1-acylglycerol-LD-PC pool [cytosol] + ATP [cytosol] + 7.7809e-07 prot_Q53H12 [extracellular] -> 1-acylglycerol-3P-LD-PC pool [cytosol] + ADP [cytosol] + H+ [cytosol]
   Genes: AGK

270. (No1)
   1-acylglycerol-LD-PE pool [cytosol] + ATP [cytosol] + 7.7809e-07 prot_Q53H12 [extracellular] -> 1-acylglycerol-3P-LD-PE pool [cytosol] + ADP [cytosol] + H+ [cytosol]
   Genes: AGK

271. (No1)
   1-acylglycerol-LD-PS pool [cytosol] + ATP [cytosol] + 7.7809e-07 prot_Q53H12 [extracellular] -> 1-acylglycerol-3P-LD-PS pool [cytosol] + ADP [cytosol] + H+ [cytosol]
   Genes: AGK

272. (No1)
   1-acylglycerol-LD-PI pool [cytosol] + ATP [cytosol] + 7.7809e-07 prot_Q53H12 [extracellular] -> 1-acylglycerol-3P-LD-PI pool [cytosol] + ADP [cytosol] + H+ [cytosol]
   Genes: AGK

273. (No1)
   1-acylglycerol-LD-SM pool [cytosol] + ATP [cytosol] + 7.7809e-07 prot_Q53H12 [extracellular] -> 1-acylglycerol-3P-LD-SM pool [cytosol] + ADP [cytosol] + H+ [cytosol]
   Genes: AGK

274. (arm)
   H2O + PC-LD pool -> pmet_HMR_5254  (lysosome)
   Genes: PLA2G4C or PLA2G12A or JMJD7-PLA2G4B or PLAAT3 or PLA2G6 or PLA2G4B

275. (No1)
   pmet_HMR_5254 [lysosome] + 1.3275e-08 prot_Q9UP65 [extracellular] -> 2-lysolecithin pool [lysosome] + fatty acid-LD-PC pool [lysosome]
   Genes: PLA2G4C

276. (No2)
   pmet_HMR_5254 [lysosome] + 1.3275e-08 prot_Q9BZM1 [extracellular] -> 2-lysolecithin pool [lysosome] + fatty acid-LD-PC pool [lysosome]
   Genes: PLA2G12A

277. (No3)
   pmet_HMR_5254 [lysosome] + 0.00025253 prot_P53816 [extracellular] -> 2-lysolecithin pool [lysosome] + fatty acid-LD-PC pool [lysosome]
   Genes: PLAAT3

278. (No4)
   pmet_HMR_5254 [lysosome] + 1.3275e-08 prot_O60733 [extracellular] -> 2-lysolecithin pool [lysosome] + fatty acid-LD-PC pool [lysosome]
   Genes: PLA2G6

279. (No5)
   pmet_HMR_5254 [lysosome] + 1.3275e-08 prot_P0C869 [extracellular] -> 2-lysolecithin pool [lysosome] + fatty acid-LD-PC pool [lysosome]
   Genes: PLA2G4B

280. (arm)
   1-alkyl-2-acylglycerol + CDP-ethanolamine -> pmet_HMR_7599  (cytosol)
   Genes: CEPT1 or SELENOI

281. (No1)
   pmet_HMR_7599 [cytosol] + 0.0046975 prot_Q9Y6K0 [extracellular] -> 1-alkyl-2-acylglycerophosphoethanolamine [cytosol] + CMP [cytosol]
   Genes: CEPT1

282. (No2)
   pmet_HMR_7599 [cytosol] + 0.0046975 prot_Q9C0D9 [extracellular] -> 1-alkyl-2-acylglycerophosphoethanolamine [cytosol] + CMP [cytosol]
   Genes: SELENOI

283. (arm)
   glyceraldehyde + H+ + NADPH -> pmet_HMR_0453  (cytosol)
   Genes: AKR1B1 or AKR1A1 or ADH5 or AKR1B10

284. (No1)
   1.9425e-06 prot_P15121 [extracellular] + pmet_HMR_0453 [cytosol] -> glycerol [cytosol] + NADP+ [cytosol]
   Genes: AKR1B1

285. (reversible) (arm)
   glycerol + NADP+ -> pmet_HMR_0453_REV  (cytosol)
   Genes: AKR1B1 or AKR1A1 or ADH5 or AKR1B10

286. (reversible) (No1)
   1.9425e-06 prot_P15121 [extracellular] + pmet_HMR_0453_REV [cytosol] -> glyceraldehyde [cytosol] + H+ [cytosol] + NADPH [cytosol]
   Genes: AKR1B1

287. (arm)
   glyceraldehyde + H2O + NAD+ -> pmet_HMR_0456  (cytosol)
   Genes: ALDH3A2 or ALDH2 or ALDH1B1 or ALDH9A1 or ALDH7A1

288. (No1)
   7.9365e-05 prot_P51648 [extracellular] + pmet_HMR_0456 [cytosol] -> glycerate [cytosol] + 2 H+ [cytosol] + NADH [cytosol]
   Genes: ALDH3A2

289. (No2)
   7.9365e-05 prot_P05091 [extracellular] + pmet_HMR_0456 [cytosol] -> glycerate [cytosol] + 2 H+ [cytosol] + NADH [cytosol]
   Genes: ALDH2

290. (No3)
   7.9365e-05 prot_P30837 [extracellular] + pmet_HMR_0456 [cytosol] -> glycerate [cytosol] + 2 H+ [cytosol] + NADH [cytosol]
   Genes: ALDH1B1

291. (No4)
   7.9365e-05 prot_P49189 [extracellular] + pmet_HMR_0456 [cytosol] -> glycerate [cytosol] + 2 H+ [cytosol] + NADH [cytosol]
   Genes: ALDH9A1

292. (No5)
   7.9365e-05 prot_P49419 [extracellular] + pmet_HMR_0456 [cytosol] -> glycerate [cytosol] + 2 H+ [cytosol] + NADH [cytosol]
   Genes: ALDH7A1

293. (reversible) (No2)
   0.0098155 prot_P14550 [extracellular] + pmet_HMR_0453_REV [cytosol] -> glyceraldehyde [cytosol] + H+ [cytosol] + NADPH [cytosol]
   Genes: AKR1A1

294. (reversible) (No3)
   9.812e-07 prot_P11766 [extracellular] + pmet_HMR_0453_REV [cytosol] -> glyceraldehyde [cytosol] + H+ [cytosol] + NADPH [cytosol]
   Genes: ADH5

295. (reversible) (No4)
   1.1067e-06 prot_O60218 [extracellular] + pmet_HMR_0453_REV [cytosol] -> glyceraldehyde [cytosol] + H+ [cytosol] + NADPH [cytosol]
   Genes: AKR1B10

296. (No2)
   4.2735e-05 prot_P14550 [extracellular] + pmet_HMR_0453 [cytosol] -> glycerol [cytosol] + NADP+ [cytosol]
   Genes: AKR1A1

297. (No3)
   5.7774e-08 prot_P11766 [extracellular] + pmet_HMR_0453 [cytosol] -> glycerol [cytosol] + NADP+ [cytosol]
   Genes: ADH5

298. (No4)
   1.5518e-06 prot_O60218 [extracellular] + pmet_HMR_0453 [cytosol] -> glycerol [cytosol] + NADP+ [cytosol]
   Genes: AKR1B10

299. (No1)
   DHAP + H2O + 2.8607e-07 prot_P05187 -> glycerone + Pi  (extracellular)
   Genes: ALPP

300. (reversible) (No1)
   glycerone + Pi + 2.8607e-07 prot_P05187 -> DHAP + H2O  (extracellular)
   Genes: ALPP